Valine, leucine and isoleucine degradation - Bacillus thuringiensis serovar thuringiensis IS5056
KEGG pathway btht00280
Organism: Bacillus thuringiensis serovar thuringiensis IS5056 (Prokaryotes > Bacteria > Bacilli > Bacillus)
Genes are placed on KEGG's reference pathway by orthology. The organism may not use every step.
Only part of this genome's gene assignments is listed here.
Class: Metabolism > Amino acid metabolism

Reactions
- L-Leucine <=> 4-Methyl-2-oxopentanoate. L-Leucine + 2-Oxoglutarate <=> 4-Methyl-2-oxopentanoate + L-Glutamate (R01090, EC 2.6.1.42). Catalysed by branched-chain amino acid aminotransferase: H175_ch1736.
- 4-Methyl-2-oxopentanoate + Thiamin diphosphate => 3-Methyl-1-hydroxybutyl-ThPP. 4-Methyl-2-oxopentanoate + Thiamin diphosphate <=> 3-Methyl-1-hydroxybutyl-ThPP + CO2 (R07601, EC 1.2.4.4). Catalysed by 2-oxoisovalerate dehydrogenase E1 component subunit alpha: H175_ch4244.
- 3-Methyl-1-hydroxybutyl-ThPP + Enzyme N6-(lipoyl)lysine <=> [Dihydrolipoyllysine-residue (2-methylpropanoyl)transferase] S-(3-methylbutanoyl)dihydrolipoyllysine + Thiamin diphosphate (R07602, EC 1.2.4.4). Catalysed by 2-oxoisovalerate dehydrogenase E1 component subunit alpha: H175_ch4244.
- [Dihydrolipoyllysine-residue (2-methylpropanoyl)transferase] S-(3-methylbutanoyl)dihydrolipoyllysine => 3-Methylbutanoyl-CoA + Enzyme N6-(dihydrolipoyl)lysine. 3-Methylbutanoyl-CoA + Enzyme N6-(dihydrolipoyl)lysine <=> CoA + [Dihydrolipoyllysine-residue (2-methylpropanoyl)transferase] S-(3-methylbutanoyl)dihydrolipoyllysine (R04097, EC 2.3.1.168). Catalysed by 2-oxoisovalerate dehydrogenase E2 component (dihydrolipoyl transacylase): H175_ch4242.
- Enzyme N6-(dihydrolipoyl)lysine => Enzyme N6-(lipoyl)lysine. Enzyme N6-(dihydrolipoyl)lysine + NAD+ <=> Enzyme N6-(lipoyl)lysine + NADH + H+ (R07618, EC 1.8.1.4). Catalysed by dihydrolipoyl dehydrogenase: H175_ch2814, H175_ch4037, H175_ch4245.
- (S)-3-Hydroxy-3-methylglutaryl-CoA => Acetoacetate. (S)-3-Hydroxy-3-methylglutaryl-CoA <=> Acetyl-CoA + Acetoacetate (R01360, EC 4.1.3.4). Catalysed by hydroxymethylglutaryl-CoA lyase: H175_ch2512.
- (S)-Methylmalonyl-CoA <=> (R)-Methylmalonyl-CoA. (R)-Methylmalonyl-CoA <=> (S)-Methylmalonyl-CoA (R02765, EC 5.1.99.1). Catalysed by methylmalonyl-CoA/ethylmalonyl-CoA epimerase: H175_ch1803.
- 3-Methyl-2-oxobutanoic acid + Thiamin diphosphate => 2-Methyl-1-hydroxypropyl-ThPP. 3-Methyl-2-oxobutanoic acid + Thiamin diphosphate <=> 2-Methyl-1-hydroxypropyl-ThPP + CO2 (R07599, EC 1.2.4.4). Catalysed by 2-oxoisovalerate dehydrogenase E1 component subunit alpha: H175_ch4244.
- 2-Methyl-1-hydroxypropyl-ThPP + Enzyme N6-(lipoyl)lysine <=> [Dihydrolipoyllysine-residue (2-methylpropanoyl)transferase] S-(2-methylpropanoyl)dihydrolipoyllysine + Thiamin diphosphate (R07600, EC 1.2.4.4). Catalysed by 2-oxoisovalerate dehydrogenase E1 component subunit alpha: H175_ch4244.
- (S)-3-Methyl-2-oxopentanoic acid + Thiamin diphosphate => 2-Methyl-1-hydroxybutyl-ThPP. (S)-3-Methyl-2-oxopentanoic acid + Thiamin diphosphate <=> 2-Methyl-1-hydroxybutyl-ThPP + CO2 (R07603, EC 1.2.4.4). Catalysed by 2-oxoisovalerate dehydrogenase E1 component subunit alpha: H175_ch4244.
- Enzyme N6-(lipoyl)lysine + 2-Methyl-1-hydroxybutyl-ThPP => [Dihydrolipoyllysine-residue (2-methylpropanoyl)transferase] S-(2-methylbutanoyl)dihydrolipoyllysine + Thiamin diphosphate. 2-Methyl-1-hydroxybutyl-ThPP + Enzyme N6-(lipoyl)lysine <=> [Dihydrolipoyllysine-residue (2-methylpropanoyl)transferase] S-(2-methylbutanoyl)dihydrolipoyllysine + Thiamin diphosphate (R07604, EC 1.2.4.4). Catalysed by 2-oxoisovalerate dehydrogenase E1 component subunit alpha: H175_ch4244.
- [Dihydrolipoyllysine-residue (2-methylpropanoyl)transferase] S-(2-methylbutanoyl)dihydrolipoyllysine => (S)-2-Methylbutanoyl-CoA + Enzyme N6-(dihydrolipoyl)lysine. (S)-2-Methylbutanoyl-CoA + Enzyme N6-(dihydrolipoyl)lysine <=> CoA + [Dihydrolipoyllysine-residue (2-methylpropanoyl)transferase] S-(2-methylbutanoyl)dihydrolipoyllysine (R03174, EC 2.3.1.168). Catalysed by 2-oxoisovalerate dehydrogenase E2 component (dihydrolipoyl transacylase): H175_ch4242.
- (S)-2-Methylbutanoyl-CoA => 2-Methylbut-2-enoyl-CoA. (S)-2-Methylbutanoyl-CoA + Acceptor <=> 2-Methylbut-2-enoyl-CoA + Reduced acceptor (R03172, EC 1.3.8.1). Catalysed by butyryl-CoA dehydrogenase: H175_ch5470.
- 2-Methylacetoacetyl-CoA => Propanoyl-CoA + Acetyl-CoA. Propanoyl-CoA + Acetyl-CoA <=> CoA + 2-Methylacetoacetyl-CoA (R00927, EC 2.3.1.16). Catalysed by acetyl-CoA acyltransferase: H175_ch5147.
- Acetyl-CoA <=> Acetoacetyl-CoA. 2 Acetyl-CoA <=> CoA + Acetoacetyl-CoA (R00238, EC 2.3.1.16, 2.3.1.9). Catalysed by acetyl-CoA C-acetyltransferase: H175_ch3632, H175_ch4095, H175_ch5473; acetyl-CoA acyltransferase: H175_ch5147.
- [Dihydrolipoyllysine-residue (2-methylpropanoyl)transferase] S-(2-methylpropanoyl)dihydrolipoyllysine => 2-Methylpropanoyl-CoA + Enzyme N6-(dihydrolipoyl)lysine. 2-Methylpropanoyl-CoA + Enzyme N6-(dihydrolipoyl)lysine <=> CoA + [Dihydrolipoyllysine-residue (2-methylpropanoyl)transferase] S-(2-methylpropanoyl)dihydrolipoyllysine (R02662, EC 2.3.1.168). Catalysed by 2-oxoisovalerate dehydrogenase E2 component (dihydrolipoyl transacylase): H175_ch4242.
- 2-Methylpropanoyl-CoA => 2-Methylprop-2-enoyl-CoA. 2-Methylpropanoyl-CoA + Acceptor <=> 2-Methylprop-2-enoyl-CoA + Reduced acceptor (R02661, EC 1.3.8.1). Catalysed by butyryl-CoA dehydrogenase: H175_ch5470.
- (S)-Methylmalonate semialdehyde => Methylmalonate. (S)-Methylmalonate semialdehyde + NAD+ + H2O <=> Methylmalonate + NADH + H+ (R03869, EC 1.2.1.3). Catalysed by aldehyde dehydrogenase (NAD+): H175_ch1230, H175_ch2874, H175_ch3556.
- L-Valine <=> 3-Methyl-2-oxobutanoic acid. L-Valine + 2-Oxoglutarate <=> 3-Methyl-2-oxobutanoic acid + L-Glutamate (R01214, EC 2.6.1.42). Catalysed by branched-chain amino acid aminotransferase: H175_ch1736.
- L-Isoleucine <=> (S)-3-Methyl-2-oxopentanoic acid. L-Isoleucine + 2-Oxoglutarate <=> (S)-3-Methyl-2-oxopentanoic acid + L-Glutamate (R02199, EC 2.6.1.42). Catalysed by branched-chain amino acid aminotransferase: H175_ch1736.
- L-3-Aminoisobutanoate <=> (S)-Methylmalonate semialdehyde. L-3-Aminoisobutanoate + 2-Oxoglutarate <=> (S)-Methylmalonate semialdehyde + L-Glutamate (R04188, EC 2.6.1.22). Catalysed by 4-aminobutyrate aminotransferase / (S)-3-amino-2-methylpropionate transaminase / 5-aminovalerate transaminase: H175_ch0301.
